Taurine and hypotaurine metabolism - Listeria monocytogenes EGD-e (serotype 1/2a)
KEGG pathway lmo00430
Organism: Listeria monocytogenes EGD-e (serotype 1/2a) (Prokaryotes > Bacteria > Bacilli > Listeria)
The steps and any description are KEGG's general ones. This genome's genes are matched to them by orthology.
Class: Metabolism > Metabolism of other amino acids

[Phosphate acetyltransferase-acetate kinase pathway, acetyl-CoA => acetate (module M00579, complete in this genome)]
Step 1: Acetyl-CoA <=> Acetyl phosphate. Acetyl-CoA + Orthophosphate <=> CoA + Acetyl phosphate (R00230, EC 2.3.1.8). Catalysed by phosphate acetyltransferase: eutD (lmo2103).
Step 2: Acetyl phosphate <=> Acetate. ATP + Acetate <=> ADP + Acetyl phosphate (R00315, EC 2.7.2.1). Catalysed by acetate kinase: ackA (lmo1581), AckA2 (lmo1168).

[Further reactions]
* L-Cysteate => Taurine. L-Cysteate <=> Taurine + CO2 (R01682, EC 4.1.1.15). Catalysed by glutamate decarboxylase: lmo2363, lmo2434, lmo0447.
* L-Alanine <=> Pyruvate. L-Alanine + NAD+ + H2O <=> Pyruvate + Ammonia + NADH + H+ (R00396, EC 1.4.1.1). Catalysed by alanine dehydrogenase: lmo1579.
* 3-Sulfino-L-alanine => Hypotaurine. 3-Sulfino-L-alanine <=> Hypotaurine + CO2 (R02466, EC 4.1.1.15). Catalysed by glutamate decarboxylase: lmo2363, lmo2434, lmo0447.

[Modules complete in this genome]
* Phosphate acetyltransferase-acetate kinase pathway, acetyl-CoA => acetate (M00579)
